Cardiolipin Biosynthesis CL(10:0/13:0/13:0/21:0) (SMP0176968, PW178660)

Organism: Homo sapiens
Category: Metabolic

Summary
Cardiolipin (CL) is an important component of the inner mitochondrial membrane where it constitutes about 20% of the total lipid composition. It is essential for the optimal function of numerous enzymes that are involved in mitochondrial energy metabolism (Wikipedia). Cardiolipin biosynthesis occurs mainly in the mitochondria, but there also exists an alternative synthesis route for CDP-diacylglycerol that takes place in the endoplasmic reticulum. This second route may supplement this pathway. All membrane-localized enzymes are coloured dark green in the image. First, dihydroxyacetone phosphate (or glycerone phosphate) from glycolysis is used by the cytosolic enzyme glycerol-3-phosphate dehydrogenase [NAD(+)] to synthesize sn-glycerol 3-phosphate. Second, the mitochondrial outer membrane enzyme glycerol-3-phosphate acyltransferase esterifies an acyl-group to the sn-1 position of sn-glycerol 3-phosphate to form 1-acyl-sn-glycerol 3-phosphate (lysophosphatidic acid or LPA). Third, the enzyme 1-acyl-sn-glycerol-3-phosphate acyltransferase converts LPA into phosphatidic acid (PA or 1,2-diacyl-sn-glycerol 3-phosphate) by esterifying an acyl-group to the sn-2 position of the glycerol backbone. PA is then transferred to the inner mitochondrial membrane to continue cardiolipin synthesis. Fourth, magnesium-dependent phosphatidate cytidylyltransferase catalyzes the conversion of PA into CDP-diacylglycerol. Fifth, CDP-diacylglycerol--glycerol-3-phosphate 3-phosphatidyltransferase synthesizes phosphatidylglycerophosphate (PGP). Sixth, phosphatidylglycerophosphatase and protein-tyrosine phosphatase dephosphorylates PGP to form phosphatidylglycerol (PG). Last, cardiolipin synthase catalyzes the synthesis of cardiolipin by transferring a phosphatidyl group from a second CDP-diacylglycerol to PG. It requires a divalent metal cation cofactor.

Proteins
Glycerol-3-phosphate dehydrogenase [NAD(+)], cytoplasmic (GPD1, P21695); 1-Acyl-sn-glycerol-3-phosphate acyltransferase epsilon (AGPAT5, Q9NUQ2); Phosphatidate cytidylyltransferase 2 (CDS2, O95674); CDP-diacylglycerol--glycerol-3-phosphate 3-phosphatidyltransferase, mitochondrial (PGS1, Q32NB8); Phosphatidylglycerophosphatase and protein-tyrosine phosphatase 1 (PTPMT1, Q8WUK0); Cardiolipin synthase (CRLS1, Q9UJA2); Glycerol-3-phosphate acyltransferase

Genes in the diagram
GPAM

Metabolites
Coenzyme A; Cytidine monophosphate; Cytidine triphosphate; Decanoyl-CoA; Dihydroxyacetone phosphate; Glycerol 3-phosphate; Hydrogen Ion; LysoPA(10:0/0:0); NAD; NADH; PA(10:0/13:0); PG(16:0/16:0); Phosphate; Pyrophosphate; Tridecanoyl-CoA; Water

Reactions among these elements
1. Dihydroxyacetone phosphate + NADH => Glycerol 3-phosphate + NAD; enzyme: Glycerol-3-phosphate dehydrogenase [NAD(+)], cytoplasmic (GPD1)
2. Decanoyl-CoA + Glycerol 3-phosphate => Coenzyme A + LysoPA(10:0/0:0); enzyme: Glycerol-3-phosphate acyltransferase (GPAM), glycerol-3-phosphate acyltransferase
3. LysoPA(10:0/0:0) + Tridecanoyl-CoA => Coenzyme A + PA(10:0/13:0); enzyme: 1-Acyl-sn-glycerol-3-phosphate acyltransferase epsilon

References
PMID 16678169, PMID 21173190, PMID 22409430, PMID 18238778, PMID 16460752, PMID 24549054, PMID 7772607, PMID 14702039, PMID 17974005